UTP and CTP dephosphorylation I in Bifidobacterium adolescentis ATCC 15703
Subsystem of Generated by homology with MetaCyc database (JunGeng/Microbiota-D3), a genome-scale metabolic model of Bifidobacterium adolescentis ATCC 15703. It holds 3 reactions and 2 genes.

1. CTP synthetase;CTP synthase, EC 6.3.4.2
   ATP + L-glutamine + UTP + H2O → ADP + CTP + L-glutamate + 2 H+ + phosphate  (system)
   Genes: BAD_RS03780 [WP_003809478.1]
   Rhea 26427; KEGG R00573

2. CMP phosphatase, EC 3.1.3.91, 3.1.3.5
   CMP + H2O → cytidine + phosphate  (system)
   Genes: phoA [WP_011743846.1]
   Rhea 29368; KEGG R00511

3. UMP phosphatase, EC 3.1.3.5
   UMP + H2O → phosphate + uridine  (system)
   Genes: phoA [WP_011743846.1]
   Rhea 29360

Genes: BAD_RS03780, phoA